iAF1260 (Alef125/Biology): Murein Biosynthesis
Organism: an organism or community that the file does not name
15 reactions.
The model file names no subsystems; reactions are grouped by the subsystem or pathway that their identifiers have in BiGG, VMH, KEGG or MetaCyc, so a group may be only a fragment of its pathway.

1. Murein polymerizing transglycosylase
   2 Undecaprenyl-diphospho-N-acetylmuramoyl-(N-acetylglucosamine)-L-ala-D-glu-meso-2,6-diaminopimeloyl-D-ala-D-ala [cytosol] → 2 Undecaprenyl diphosphate [cytosol] + 2 H+ [cytosol] + Two linked disacharide pentapeptide murein units (uncrosslinked, middle of chain) [periplasm]

2. Murein crosslinking transpeptidase 1A:(A2pm->D-ala) (periplasm)
   Two linked disacharide pentapeptide murein units (uncrosslinked, middle of chain) → Two disacharide linked murein units, pentapeptide crosslinked tetrapeptide (A2pm->D-ala) (middle of chain) + ala-D  (periplasm)

3. Murein D,D-carboxypeptidase (murein5px4p) (periplasm), EC 3.4.16.4
   H2O + Two disacharide linked murein units, pentapeptide crosslinked tetrapeptide (A2pm->D-ala) (middle of chain) → Two disacharide linked murein units, tetrapeptide corsslinked tetrapeptide (A2pm->D-ala) (middle of chain) + ala-D  (periplasm)

4. Murein L,D-carboxypeptidase (murein5px4p) (periplasm), EC 3.4.17.13
   H2O + Two disacharide linked murein units, pentapeptide crosslinked tetrapeptide (A2pm->D-ala) (middle of chain) → D-Alanyl-D-alanine + Two disacharide linked murein units, tripeptide crosslinked tetrapeptide (A2pm->D-ala) (middle of chain)  (periplasm)

5. Murein crosslinking transpeptidase 1B:(A2pm->A2pm) (periplasm)
   Two linked disacharide pentapeptide murein units (uncrosslinked, middle of chain) → Two disacharide linked murein units, pentapeptide corsslinked tripeptide (A2pm->A2pm) (middle of chain) + D-Alanyl-D-alanine  (periplasm)

6. Murein L,D-carboxypeptidase (murein5px3p) (periplasm), EC 3.4.17.13
   H2O + Two disacharide linked murein units, pentapeptide corsslinked tripeptide (A2pm->A2pm) (middle of chain) → Two disacharide linked murein units, tripeptide crosslinked tripeptide (A2pm->A2pm) (middle of chain) + D-Alanyl-D-alanine  (periplasm)

7. Murein D,D-carboxypeptidase (murein5p5p) (periplasm), EC 3.4.16.4
   H2O + Two linked disacharide pentapeptide murein units (uncrosslinked, middle of chain) → Two linked disacharide pentapeptide and tetrapeptide murein units (uncrosslinked, middle of chain) + ala-D  (periplasm)

8. Murein D,D-carboxypeptidase (murein5p4p) (periplasm), EC 3.4.16.4
   H2O + Two linked disacharide pentapeptide and tetrapeptide murein units (uncrosslinked, middle of chain) → Two linked disacharide tetrapeptide murein units (uncrosslinked, middle of chain) + ala-D  (periplasm)

9. Murein L,D-carboxypeptidase (murein4p4p) (periplasm), EC 3.4.17.13
   H2O + Two linked disacharide tetrapeptide murein units (uncrosslinked, middle of chain) → ala-D + Two linked disacharide tetrapeptide and tripeptide murein units (uncrosslinked, middle of chain)  (periplasm)

10. Murein L,D-carboxypeptidase (murein4p3p) (periplasm), EC 3.4.17.13
   H2O + Two linked disacharide tetrapeptide and tripeptide murein units (uncrosslinked, middle of chain) → Two linked disacharide tripeptide murein units (uncrosslinked, middle of chain) + ala-D  (periplasm)

11. Murein L,D-carboxypeptidase (murein5p5p) (periplasm), EC 3.4.17.13
   H2O + Two linked disacharide pentapeptide murein units (uncrosslinked, middle of chain) → D-Alanyl-D-alanine + Two linked disacharide pentapeptide and tripeptide murein units (uncrosslinked, middle of chain)  (periplasm)

12. Murein D,D-carboxypeptidase (murein5p3p) (periplasm), EC 3.4.16.4
   Two linked disacharide pentapeptide and tripeptide murein units (uncrosslinked, middle of chain) + H2O → Two linked disacharide tetrapeptide and tripeptide murein units (uncrosslinked, middle of chain) + ala-D  (periplasm)

13. Murein polymerizing transglycosylase 2 (three linked units)
   Two linked disacharide pentapeptide murein units (uncrosslinked, middle of chain) [periplasm] + Undecaprenyl-diphospho-N-acetylmuramoyl-(N-acetylglucosamine)-L-ala-D-glu-meso-2,6-diaminopimeloyl-D-ala-D-ala [cytosol] → H+ [cytosol] + Three linked disacharide pentapeptide murein units (uncrosslinked, middle of chain) [periplasm] + Undecaprenyl diphosphate [cytosol]

14. Murein crosslinking transpeptidase 1A:(A2pm->D-ala) (periplasm)
   Three linked disacharide pentapeptide murein units (uncrosslinked, middle of chain) → Three disacharide linked murein units (pentapeptide crosslinked tetrapeptide (A2pm->D-ala) tetrapeptide corsslinked tetrapeptide (A2pm->D-ala)) (middle of chain) + 2 ala-D  (periplasm)

15. Murein D,D-carboxypeptidase (murein5px4px4p) (periplasm), EC 3.4.16.4
   H2O + Three disacharide linked murein units (pentapeptide crosslinked tetrapeptide (A2pm->D-ala) tetrapeptide corsslinked tetrapeptide (A2pm->D-ala)) (middle of chain) → Three disacharide linked murein units (tetrapeptide crosslinked tetrapeptide (A2pm->D-ala) & tetrapeptide corsslinked tetrapeptide (A2pm->D-ala)) (middle of chain) + ala-D  (periplasm)